Lactobacillus acidophilus strain WG-LB-IV (Tjmoutinho/Lactobacillus): Pentose phosphate pathway
Organism: Lactobacillus acidophilus
16 reactions and 17 genes.
The model file names no subsystems; reactions are grouped by the subsystem or pathway that their identifiers have in BiGG, VMH, KEGG or MetaCyc, so a group may be only a fragment of its pathway.

1. beta-D-Glucose:NAD+ 1-oxoreductase (rxn01108_c), EC 1.1.1.118, 1.1.1.47
   NAD + beta-D-Glucose <-> NADH + H+ + Gluconolactone  (cytosol)
   Genes: 1579__SBML_DOT&SBML_DOT__peg_._1719 or 1579__SBML_DOT&SBML_DOT__peg_._1719

2. beta-D-Glucose:NADP+ 1-oxoreductase (rxn01109_c), EC 1.1.1.119, 1.1.1.47
   NADP + beta-D-Glucose <-> NADPH + H+ + Gluconolactone  (cytosol)
   Genes: 1579__SBML_DOT&SBML_DOT__peg_._1719 or 1579__SBML_DOT&SBML_DOT__peg_._1719

3. ATP:D-ribose 5-phosphotransferase (rxn00772_c), EC 2.7.1.15
   ATP + D-Ribose <-> ADP + H+ + ribose-5-phosphate  (cytosol)
   Genes: 1579__SBML_DOT&SBML_DOT__peg_._1050 or 1579__SBML_DOT&SBML_DOT__peg_._1537

4. ATP:D-ribose-5-phosphate diphosphotransferase (rxn00770_c), EC 2.7.6.1
   ATP + ribose-5-phosphate <-> AMP + H+ + PRPP  (cytosol)
   Genes: 1579__SBML_DOT&SBML_DOT__peg_._1925 or 1579__SBML_DOT&SBML_DOT__peg_._255

5. Sedoheptulose-7-phosphate:D-glyceraldehyde-3-phosphate glycolaldehyde transferase (rxn01200_c), EC 2.2.1.1
   Glyceraldehyde3-phosphate + Sedoheptulose7-phosphate <-> ribose-5-phosphate + D-Xylulose5-phosphate  (cytosol)
   Genes: 1579__SBML_DOT&SBML_DOT__peg_._695 or 1579__SBML_DOT&SBML_DOT__peg_._694

6. D-Ribose 1,5-phosphomutase (rxn00778_c), EC 5.4.2.2, 5.4.2.7
   Ribose 1-phosphate <-> ribose-5-phosphate  (cytosol)
   Genes: 1579__SBML_DOT&SBML_DOT__peg_._1285

7. D-Ribulose-5-phosphate 3-epimerase (rxn01116_c), EC 5.1.3.1
   D-Ribulose5-phosphate <-> D-Xylulose5-phosphate  (cytosol)
   Genes: 1579__SBML_DOT&SBML_DOT__peg_._870

8. D-Xylulose 5-phosphate D-glyceraldehyde-3-phosphate-lyase (adding phosphate; acetyl-phosphate-forming) (rxn01187_c), EC 4.1.2.22, 4.1.2.9
   Phosphate + D-Xylulose5-phosphate -> H2O + Glyceraldehyde3-phosphate + Acetylphosphate  (cytosol)
   Genes: 1579__SBML_DOT&SBML_DOT__peg_._219

9. 2-deoxy-D-ribose-5-phosphate acetaldehyde-lyase (D-glyceraldehyde-3-phosphate-forming) (rxn00784_c), EC 4.1.2.4
   deoxyribose-5-phosphate <-> Acetaldehyde + Glyceraldehyde3-phosphate  (cytosol)
   Genes: 1579__SBML_DOT&SBML_DOT__peg_._259

10. ATP:2-dehydro-3-deoxy-D-gluconate 6-phosphotransferase (rxn01123_c), EC 2.7.1.178, 2.7.1.45
   ATP + 2-keto-3-deoxygluconate <-> ADP + H+ + 2-Keto-3-deoxy-6-phosphogluconate  (cytosol)
   Genes: 1579__SBML_DOT&SBML_DOT__peg_._790

11. ATP:(R)-glycerate 2-phosphotransferase (rxn08647_c), EC 2.7.1.-, 2.7.1.165, 2.7.1.31
   ATP + Glycerate <-> ADP + H+ + 2-Phospho-D-glycerate  (cytosol)
   Genes: 1579__SBML_DOT&SBML_DOT__peg_._615

12. Deoxyribokinase (rxn01987_c), EC 2.7.1.15
   ADP + H+ + deoxyribose-5-phosphate <-> ATP + Thyminose  (cytosol)
   Genes: 1579__SBML_DOT&SBML_DOT__peg_._1050 or 1579__SBML_DOT&SBML_DOT__peg_._1537

13. ATP:D-Gluconate 6-phosphotransferase (rxn01275_c), EC 2.7.1.12
   ATP + GLCN <-> ADP + H+ + 6-Phospho-D-gluconate  (cytosol)
   Genes: 1579__SBML_DOT&SBML_DOT__peg_._103 or 1579__SBML_DOT&SBML_DOT__peg_._103

14. 6-Phospho-D-gluconate:NADP+ 2-oxidoreductase (decarboxylating) (rxn01115_c), EC 1.1.1.351, 1.1.1.44
   NADP + 6-Phospho-D-gluconate -> NADPH + CO2 + D-Ribulose5-phosphate  (cytosol)
   Genes: 1579__SBML_DOT&SBML_DOT__peg_._288

15. beta-D-Glucose-6-phosphate:NADP+ 1-oxoreductase (rxn01975_c), EC 1.1.1.49
   NADP + beta-D-Glucose 6-phosphate <-> NADPH + H+ + 6-phospho-D-glucono-1-5-lactone  (cytosol)
   Genes: 1579__SBML_DOT&SBML_DOT__peg_._1296

16. 6-Phospho-D-glucono-1,5-lactone lactonohydrolase (rxn01476_c), EC 3.1.1.31
   H2O + 6-phospho-D-glucono-1-5-lactone -> H+ + 6-Phospho-D-gluconate  (cytosol)
   Genes: 1579__SBML_DOT&SBML_DOT__peg_._1854